A KEGG organism pathway
Organism: Helicobacter pylori Aklavik117 (Prokaryotes > Bacteria > Campylobacterota > Helicobacter)
Genes are placed on KEGG's reference pathway by orthology. The organism may not use every step.

Interactions and regulation (reference wiring, genes placed by orthology)
- HPAKL117_00395 [mcp]/HPAKL117_00480 [mcp]/HPAKL117_00500 [mcp] activates the complex of HPAKL117_04965 [cheW] + HPAKL117_04960 [cheA].
- HPAKL117_04960 [cheA] activates HPAKL117_01850 [cheY] and HPAKL117_00085 [cheV]/HPAKL117_04955 [cheV]/HPAKL117_02905 [cheV] by phosphorylation.
- HPAKL117_01850 [cheY] acts indirectly on the complex of HPAKL117_02030 [fliN]/HPAKL117_02760 [fliN] + fliM + fliG.
- The complex of HPAKL117_02030 [fliN]/HPAKL117_02760 [fliN] + fliM + fliG acts indirectly on the complex of HPAKL117_03885 [motA] + motB.
- HPAKL117_02030 [fliN]/HPAKL117_02760 [fliN] inhibits HPAKL117_01850 [cheY] by dephosphorylation.
- Dipeptide activates HPAKL117_01485 [dppA].

Genes
- HPAKL117_00395: methyl-accepting chemotaxis transducer (tlpC) [K03406]
- HPAKL117_00480: methyl-accepting chemotaxis transmembrane sensory protein [K03406]
- HPAKL117_00500: methyl-accepting chemotaxis protein tlpB [K03406]
- HPAKL117_01485: periplasmic dipeptide-binding protein [K12368]
- HPAKL117_04960: autophosphorylating histidine kinase [K03407; EC 2.7.13.3]
- HPAKL117_04965: purine-binding chemotaxis protein CheW [K03408]
- HPAKL117_01850: response regulator [K03413]
- HPAKL117_00085: chemotaxis protein (cheV) [K03415]
- HPAKL117_04955: CheA-MCP interaction modulator [K03415]
- HPAKL117_02905: chemotaxis protein [K03415]
- fliG (HPAKL117_01705): flagellar motor switch protein G [K02410]
- fliM (HPAKL117_02025): flagellar motor switch protein FliM [K02416]
- HPAKL117_02030: flagellar motor switch protein FliY [K02417]
- HPAKL117_02760: flagellar motor switch protein [K02417]
- HPAKL117_03885: flagellar motor protein MotA [K02556]
- motB (HPAKL117_03890): flagellar motor protein MotB [K02557]

This pathway is Bacterial chemotaxis - Helicobacter pylori Aklavik117.
KEGG pathway hpya02030
Class: Cellular Processes > Cell motility

Chemotaxis is the process by which cells sense chemical gradients in their environment and then move towards more favorable conditions. In chemotaxis, events at the receptors control autophosphorylation of the CheA histidine kinase, and the phosphohistidine is the substrate for the response regulator CheY, which catalyzes the transfer of the phosphoryl group to a conserved aspartate. The resulting CheY-P can interact with the switch mechanism in the motor. This interaction causes a change in behavior, such as in direction or speed of rotation of flagella.
